Pathway: Biosynthesis of secondary metabolites - Microbacterium neungamense (part 2 of 2)
KEGG pathway mnf01110
Organism: Microbacterium neungamense (Prokaryotes > Bacteria > Actinomycetota > Microbacterium)
The steps and any description are KEGG's general ones. This genome's genes are matched to them by orthology.

Further reactions
Malonyl-CoA <=> Dodecanoyl-[acyl-carrier protein]. Malonyl-CoA + Acetyl-CoA <=> Dodecanoyl-[acyl-carrier protein] (R11671). Catalysed by 3-oxoacyl-[acyl-carrier protein] reductase: fabG (JSY13_06985); [acyl-carrier-protein] S-malonyltransferase: JSY13_06000.
L-Aspartate <=> Oxaloacetate. L-Aspartate + 2-Oxoglutarate <=> Oxaloacetate + L-Glutamate (R00355, EC 2.6.1.1). Catalysed by aspartate aminotransferase: JSY13_10250.
Phosphoenolpyruvate + Glycerone <=> Pyruvate + Glycerone phosphate (R01012, EC 2.7.1.121). Catalysed by phosphoenolpyruvate---glycerone phosphotransferase subunit DhaK: dhaK (JSY13_02840).
Pyruvate <=> Phosphoenolpyruvate. ATP + Pyruvate <=> ADP + Phosphoenolpyruvate (R00200, EC 2.7.1.40). Catalysed by pyruvate kinase: pyk (JSY13_06595).
Pyruvate <=> Acetyl-CoA. Pyruvate + CoA + NAD+ <=> Acetyl-CoA + CO2 + NADH + H+ (R00209, EC 1.2.1.104). Catalysed by pyruvate dehydrogenase E1 component: aceE (JSY13_06010); dihydrolipoyl dehydrogenase: lpdA; pyruvate dehydrogenase E2 component (dihydrolipoyllysine-residue acetyltransferase): sucB (JSY13_06100).
Oxaloacetate <=> Phosphoenolpyruvate. GTP + Oxaloacetate <=> GDP + Phosphoenolpyruvate + CO2 (R00431, EC 4.1.1.32). Catalysed by phosphoenolpyruvate carboxykinase (GTP): JSY13_02920.
Oxaloacetate <=> Phosphoenolpyruvate. ITP + Oxaloacetate <=> IDP + Phosphoenolpyruvate + CO2 (R00726, EC 4.1.1.32). Catalysed by phosphoenolpyruvate carboxykinase (GTP): JSY13_02920.
Sinapyl alcohol <=> Syringyl lignin (R03919, EC 1.11.1.21). Catalysed by catalase-peroxidase: katG (JSY13_04040).
L-Tyrosine <=> 3-(4-Hydroxyphenyl)pyruvate. L-Tyrosine + 2-Oxoglutarate <=> 3-(4-Hydroxyphenyl)pyruvate + L-Glutamate (R00734, EC 2.6.1.1, 2.6.1.9). Catalysed by aspartate aminotransferase: JSY13_10250; histidinol-phosphate aminotransferase: JSY13_08475, JSY13_12145.
Coniferyl alcohol <=> Guaiacyl lignin (R02596, EC 1.11.1.21). Catalysed by catalase-peroxidase: katG.
4-Coumaryl alcohol <=> p-Hydroxyphenyl lignin (R04007, EC 1.11.1.21). Catalysed by catalase-peroxidase: katG.
Isopentenyl diphosphate + Geranyl diphosphate <=> 2-cis,6-trans-Farnesyl diphosphate. Geranyl diphosphate + Isopentenyl diphosphate <=> 2-cis,6-trans-Farnesyl diphosphate + Diphosphate (R08528, EC 2.5.1.68). Catalysed by short-chain Z-isoprenyl diphosphate synthase: JSY13_03235.
Dimethylallyl diphosphate <=> tRNA containing 6-isopentenyladenosine. Dimethylallyl diphosphate + tRNA adenine <=> Diphosphate + tRNA containing 6-isopentenyladenosine (R01122, EC 2.5.1.75). Catalysed by tRNA dimethylallyltransferase: miaA (JSY13_04965).
Dimethylallyl diphosphate <=> 1-Hydroxy-2-methyl-2-butenyl 4-diphosphate. Dimethylallyl diphosphate + 2 Oxidized ferredoxin + H2O <=> 1-Hydroxy-2-methyl-2-butenyl 4-diphosphate + 2 Reduced ferredoxin + 2 H+ (R08210, EC 1.17.7.4). Catalysed by 4-hydroxy-3-methylbut-2-en-1-yl diphosphate reductase: JSY13_03290.
L-Valine <=> 3-Methyl-2-oxobutanoic acid. L-Valine + Pyruvate <=> 3-Methyl-2-oxobutanoic acid + L-Alanine (R01215, EC 2.6.1.66). Catalysed by alanine-synthesizing transaminase: JSY13_04130.
L-Valine <=> 3-Methyl-2-oxobutanoic acid. L-Valine + H2O + NAD+ <=> 3-Methyl-2-oxobutanoic acid + Ammonia + NADH + H+ (R01434, EC 1.4.1.9). Catalysed by leucine dehydrogenase: JSY13_08220.
L-Isoleucine <=> (S)-3-Methyl-2-oxopentanoic acid. L-Isoleucine + NAD+ + H2O <=> (S)-3-Methyl-2-oxopentanoic acid + Ammonia + NADH + H+ (R02196, EC 1.4.1.9). Catalysed by leucine dehydrogenase: JSY13_08220.
2-Oxoglutarate <=> Succinyl-CoA. 2-Oxoglutarate + CoA + NAD+ <=> Succinyl-CoA + CO2 + NADH + H+ (R08549, EC 1.2.1.105). Catalysed by dihydrolipoyl dehydrogenase: lpdA; multifunctional 2-oxoglutarate metabolism enzyme: JSY13_04200.
L-Glutamate <=> 2-Oxoglutarate. 2 L-Glutamate + NADP+ <=> L-Glutamine + 2-Oxoglutarate + NADPH + H+ (R00114, EC 1.4.1.13). Catalysed by glutamate synthase (NADPH) large chain: gltB (JSY13_06585); glutamate synthase (NADPH) small chain: JSY13_06590.
L-Glutamate <=> L-Glutamyl 5-phosphate. ATP + L-Glutamate <=> ADP + L-Glutamyl 5-phosphate (R00239, EC 2.7.2.11). Catalysed by glutamate 5-kinase: proB (JSY13_07405).
L-Glutamate <=> N-Acetyl-L-glutamate. Acetyl-CoA + L-Glutamate <=> CoA + N-Acetyl-L-glutamate (R00259, EC 2.3.1.1). Catalysed by amino-acid N-acetyltransferase: JSY13_10915; glutamate N-acetyltransferase / amino-acid N-acetyltransferase: argJ (JSY13_08380).
N-Acetyl-L-glutamate <=> N-Acetyl-L-glutamate 5-phosphate. ATP + N-Acetyl-L-glutamate <=> ADP + N-Acetyl-L-glutamate 5-phosphate (R02649, EC 2.7.2.8). Catalysed by acetylglutamate kinase: argB (JSY13_08375).
Uroporphyrinogen I <=> Coproporphyrinogen I. Uroporphyrinogen I <=> Coproporphyrinogen I + 4 CO2 (R04972, EC 4.1.1.37). Catalysed by uroporphyrinogen decarboxylase: hemE.
Coproporphyrinogen III <=> Coproporphyrin III. Coproporphyrinogen III + 3 Oxygen <=> Coproporphyrin III + 3 Hydrogen peroxide (R04178, EC 1.3.3.15). Catalysed by protoporphyrinogen/coproporphyrinogen III oxidase: JSY13_11550.
Heme <=> Heme O. Heme + H2O + trans,trans-Farnesyl diphosphate <=> Heme O + Diphosphate (R07411, EC 2.5.1.141). Catalysed by heme o synthase: JSY13_07080.
Heme O <=> Heme A. Heme O + H2O + 2 Acceptor <=> Heme A + 2 Reduced acceptor (R07412, EC 1.17.99.9). Catalysed by heme a synthase: JSY13_07075.
3-Phospho-D-glycerate <=> 3-Phospho-D-glyceroyl phosphate. ATP + 3-Phospho-D-glycerate <=> ADP + 3-Phospho-D-glyceroyl phosphate (R01512, EC 2.7.2.3). Catalysed by phosphoglycerate kinase: JSY13_07610.
3-Phospho-D-glycerate <=> 3-Phosphonooxypyruvate. 3-Phospho-D-glycerate + NAD+ <=> 3-Phosphonooxypyruvate + NADH + H+ (R01513, EC 1.1.1.95). Catalysed by D-3-phosphoglycerate dehydrogenase / 2-oxoglutarate reductase: JSY13_05230, JSY13_11275.
L-Serine <=> Pyruvate. L-Serine <=> Pyruvate + Ammonia (R00220, EC 4.3.1.17, 4.3.1.19). Catalysed by L-serine dehydratase: JSY13_01535; threonine dehydratase: JSY13_03205.
L-Serine <=> O-Phospho-L-serine. O-Phospho-L-serine + H2O <=> L-Serine + Orthophosphate (R00582, EC 3.1.3.3). Catalysed by phosphoserine phosphatase: serB (JSY13_06975).
O-Phospho-L-serine <=> 3-Phosphonooxypyruvate. O-Phospho-L-serine + 2-Oxoglutarate <=> 3-Phosphonooxypyruvate + L-Glutamate (R04173, EC 2.6.1.52). Catalysed by phosphoserine aminotransferase: JSY13_09505.
L-Serine <=> L-Cysteine. L-Serine + Hydrogen sulfide <=> L-Cysteine + H2O (R00891, EC 4.2.1.22). Catalysed by cystathionine beta-synthase: JSY13_10050.
L-Serine <=> L-Cystathionine. L-Serine + L-Homocysteine <=> L-Cystathionine + H2O (R01290, EC 4.2.1.22). Catalysed by cystathionine beta-synthase: JSY13_10050.
L-Cystathionine <=> L-Homocysteine. L-Cystathionine + H2O <=> L-Homocysteine + Ammonia + Pyruvate (R01286, EC 4.4.1.13). Catalysed by cysteine-S-conjugate beta-lyase: JSY13_07045.
2-(2'-Methylthio)ethylmalic acid <=> 3-(2'-Methylthio)ethylmalic acid (R08620, EC 4.2.1.170). Catalysed by 3-isopropylmalate/(R)-2-methylmalate dehydratase large subunit: leuC.
2-Oxo-5-methylthiopentanoic acid <=> Homomethionine. 2-Oxo-5-methylthiopentanoic acid + L-Amino acid <=> Homomethionine + 2-Oxo acid (R08622, EC 2.6.1.-). Catalysed by branched-chain amino acid aminotransferase: JSY13_05250.
L-Homocysteine <=> L-Methionine. 5-Methyltetrahydropteroyltri-L-glutamate + L-Homocysteine <=> Tetrahydropteroyltri-L-glutamate + L-Methionine (R04405, EC 2.1.1.14). Catalysed by 5-methyltetrahydropteroyltriglutamate--homocysteine methyltransferase: metE (JSY13_08490).
2-Phospho-D-glycerate <=> Phosphoenolpyruvate. 2-Phospho-D-glycerate <=> Phosphoenolpyruvate + H2O (R00658, EC 4.2.1.11). Catalysed by enolase 1/2/3: eno (JSY13_03150).
2-Phospho-D-glycerate <=> 3-Phospho-D-glycerate (R01518, EC 5.4.2.11). Catalysed by 2,3-bisphosphoglycerate-dependent phosphoglycerate mutase: JSY13_09685.
Ammonia <=> Carbamoyl phosphate. ATP + Ammonia + HCO3- <=> ADP + Carbamoyl phosphate + H2O (R00150, EC 2.7.2.2). Catalysed by carbamate kinase: JSY13_04120.
Ammonia <=> L-Glutamine. L-Glutamine + H2O <=> L-Glutamate + Ammonia (R00256, EC 3.5.1.2, 6.3.5.5). Catalysed by carbamoyl-phosphate synthase large subunit: carB; carbamoyl-phosphate synthase small subunit: carA; phosphoribosylformylglycinamidine synthase subunit PurQ / glutaminase: purQ (JSY13_00815).
L-Proline <=> (S)-1-Pyrroline-5-carboxylate. L-Proline + NAD+ <=> (S)-1-Pyrroline-5-carboxylate + NADH + H+ (R01248, EC 1.5.1.2). Catalysed by pyrroline-5-carboxylate reductase: JSY13_01745.
L-Proline <=> (S)-1-Pyrroline-5-carboxylate. L-Proline + NADP+ <=> (S)-1-Pyrroline-5-carboxylate + NADPH + H+ (R01251, EC 1.5.1.2). Catalysed by pyrroline-5-carboxylate reductase: JSY13_01745.
L-Proline <=> (S)-1-Pyrroline-5-carboxylate. L-Proline + Quinone <=> (S)-1-Pyrroline-5-carboxylate + Hydroquinone (R01253, EC 1.5.5.2). Catalysed by RHH-type transcriptional regulator, proline utilization regulon repressor / proline dehydrogenase / delta 1-pyrroline-5-carboxylate dehydrogenase: JSY13_11055, JSY13_11125.
ATP + Glycerol <=> ADP + sn-Glycerol 3-phosphate (R00847, EC 2.7.1.30). Catalysed by glycerol kinase: glpK (JSY13_05560).
Links sn-Glycerol 3-phosphate and Glycerol. sn-Glycerol 3-phosphate + H2O <=> Glycerol + Orthophosphate (R00841, EC 3.1.3.21). Catalysed by glycerol-1-phosphatase: JSY13_08305.
Phosphatidate <=> CDP-diacylglycerol. CTP + Phosphatidate <=> Diphosphate + CDP-diacylglycerol (R01799, EC 2.7.7.41). Catalysed by phosphatidate cytidylyltransferase: JSY13_05690.
Phosphatidate <=> 1-Acyl-sn-glycerol 3-phosphate. Phosphatidate + CoA <=> 1-Acyl-sn-glycerol 3-phosphate + Acyl-CoA (R02241, EC 2.3.1.51). Catalysed by 1-acyl-sn-glycerol-3-phosphate acyltransferase: JSY13_04555, JSY13_07935.
ADP <=> ATP. ATP + NDP <=> ADP + Nucleoside triphosphate (R00331, EC 2.7.4.6). Catalysed by nucleoside-diphosphate kinase: ndk (JSY13_07440).
L-Ornithine <=> L-Glutamate 5-semialdehyde. L-Ornithine + 2-Oxoglutarate <=> L-Glutamate 5-semialdehyde + L-Glutamate (R00667, EC 2.6.1.13). Catalysed by ornithine--oxo-acid transaminase: rocD (JSY13_11110).
L-Glutamate 5-semialdehyde <=> L-Glutamyl 5-phosphate. L-Glutamate 5-semialdehyde + Orthophosphate + NADP+ <=> L-Glutamyl 5-phosphate + NADPH + H+ (R03313, EC 1.2.1.41). Catalysed by glutamate-5-semialdehyde dehydrogenase: JSY13_07400.
sn-Glycerol 3-phosphate <=> Glycerone phosphate. sn-Glycerol 3-phosphate + NAD+ <=> Glycerone phosphate + NADH + H+ (R00842, EC 1.1.1.94). Catalysed by glycerol-3-phosphate dehydrogenase (NAD(P)+): JSY13_05440.
sn-Glycerol 3-phosphate <=> Glycerone phosphate. sn-Glycerol 3-phosphate + NADP+ <=> Glycerone phosphate + NADPH + H+ (R00844, EC 1.1.1.94). Catalysed by glycerol-3-phosphate dehydrogenase (NAD(P)+): JSY13_05440.
sn-Glycerol 3-phosphate <=> Glycerone phosphate. sn-Glycerol 3-phosphate + FAD <=> Glycerone phosphate + FADH2 (R00848, EC 1.1.5.3). Catalysed by glycerol-3-phosphate dehydrogenase: JSY13_05570.
D-Ribulose 5-phosphate <=> D-Xylulose 5-phosphate (R01529, EC 5.1.3.1). Catalysed by ribulose-phosphate 3-epimerase: rpe (JSY13_06530).
2-Polyprenyl-6-methoxy-1,4-benzoquinone <=> 2-Polyprenyl-3-methyl-6-methoxy-1,4-benzoquinone. 2-Polyprenyl-6-methoxy-1,4-benzoquinone + S-Adenosyl-L-methionine <=> 2-Polyprenyl-3-methyl-6-methoxy-1,4-benzoquinone + S-Adenosyl-L-homocysteine (R08774). Catalysed by demethylmenaquinone methyltransferase / 2-methoxy-6-polyprenyl-1,4-benzoquinol methylase: ubiE.
D-Fructose 6-phosphate <=> D-Fructose 1,6-bisphosphate. ATP + D-Fructose 6-phosphate <=> ADP + D-Fructose 1,6-bisphosphate (R00756, EC 2.7.1.11). Catalysed by ATP-dependent phosphofructokinase / diphosphate-dependent phosphofructokinase: JSY13_04695.
D-Fructose 1,6-bisphosphate <=> Glycerone phosphate + D-Glyceraldehyde 3-phosphate (R01068, EC 4.1.2.13). Catalysed by fructose-bisphosphate aldolase, class II: fbaA (JSY13_03310).
D-Glyceraldehyde 3-phosphate <=> Glycerone phosphate (R01015, EC 5.3.1.1). Catalysed by triosephosphate isomerase (TIM): JSY13_07605.
D-Glyceraldehyde 3-phosphate <=> 3-Phospho-D-glyceroyl phosphate. D-Glyceraldehyde 3-phosphate + Orthophosphate + NAD+ <=> 3-Phospho-D-glyceroyl phosphate + NADH + H+ (R01061, EC 1.2.1.12). Catalysed by glyceraldehyde 3-phosphate dehydrogenase (phosphorylating): gap (JSY13_07615).
D-Glyceraldehyde 3-phosphate + D-Fructose 6-phosphate <=> D-Erythrose 4-phosphate + D-Xylulose 5-phosphate. D-Fructose 6-phosphate + D-Glyceraldehyde 3-phosphate <=> D-Erythrose 4-phosphate + D-Xylulose 5-phosphate (R01067, EC 2.2.1.1). Catalysed by transketolase: JSY13_07085.
D-Glyceraldehyde 3-phosphate + Sedoheptulose 7-phosphate <=> D-Xylulose 5-phosphate + D-Ribose 5-phosphate. Sedoheptulose 7-phosphate + D-Glyceraldehyde 3-phosphate <=> D-Ribose 5-phosphate + D-Xylulose 5-phosphate (R01641, EC 2.2.1.1). Catalysed by transketolase: JSY13_07085.
D-Ribose 5-phosphate <=> 5-Phospho-alpha-D-ribose 1-diphosphate. ATP + D-Ribose 5-phosphate <=> AMP + 5-Phospho-alpha-D-ribose 1-diphosphate (R01049, EC 2.7.6.1). Catalysed by ribose-phosphate pyrophosphokinase: JSY13_08870.
D-Ribose 5-phosphate <=> D-Ribulose 5-phosphate (R01056, EC 5.3.1.6). Catalysed by ribose 5-phosphate isomerase B: JSY13_05910.
D-Glyceraldehyde 3-phosphate + Sedoheptulose 7-phosphate <=> D-Erythrose 4-phosphate + D-Fructose 6-phosphate. Sedoheptulose 7-phosphate + D-Glyceraldehyde 3-phosphate <=> D-Erythrose 4-phosphate + D-Fructose 6-phosphate (R08575, EC 2.2.1.2). Catalysed by transaldolase: tal (JSY13_07090), JSY13_11375.
D-Fructose 6-phosphate <=> D-Fructose 1,6-bisphosphate. D-Fructose 1,6-bisphosphate + H2O <=> D-Fructose 6-phosphate + Orthophosphate (R00762, EC 3.1.3.11). Catalysed by fructose-1,6-bisphosphatase II: glpX (JSY13_03315).
D-Fructose 6-phosphate <=> D-Fructose 1,6-bisphosphate. Diphosphate + D-Fructose 6-phosphate <=> Orthophosphate + D-Fructose 1,6-bisphosphate (R00764, EC 2.7.1.90). Catalysed by ATP-dependent phosphofructokinase / diphosphate-dependent phosphofructokinase: JSY13_04695.
2-Oxoadipate <=> Glutaryl-CoA. 2-Oxoadipate + CoA + NAD+ <=> Glutaryl-CoA + CO2 + NADH + H+ (R01933, EC 1.2.1.-). Catalysed by dihydrolipoyl dehydrogenase: lpdA.
Glutaryl-CoA <=> Crotonoyl-CoA. Glutaryl-CoA + Electron-transferring flavoprotein <=> Crotonoyl-CoA + Reduced electron-transferring flavoprotein + CO2 (R02488, EC 1.3.8.6). Catalysed by glutaryl-CoA dehydrogenase: JSY13_02505.
Indole <=> L-Tryptophan. L-Serine + Indole <=> L-Tryptophan + H2O (R00674, EC 4.2.1.20). Catalysed by tryptophan synthase alpha chain: JSY13_06575; tryptophan synthase beta chain: trpB.
L-Arginine <=> Urea + L-Ornithine. L-Arginine + H2O <=> L-Ornithine + Urea (R00551, EC 3.5.3.1). Catalysed by arginase: JSY13_04340.
L-Arginine <=> Agmatine. L-Arginine <=> Agmatine + CO2 (R00566, EC 4.1.1.19). Catalysed by arginine decarboxylase: JSY13_10925.
Agmatine <=> N-Carbamoylputrescine. Agmatine + H2O <=> N-Carbamoylputrescine + Ammonia (R01416, EC 3.5.3.12). Catalysed by agmatine deiminase: JSY13_09255.
Propanoyl-CoA <=> (S)-Methylmalonyl-CoA. ATP + Propanoyl-CoA + HCO3- <=> ADP + Orthophosphate + (S)-Methylmalonyl-CoA (R01859, EC 6.4.1.3). Catalysed by acetyl-CoA/propionyl-CoA/long-chain acyl-CoA carboxylase, biotin carboxylase, biotin carboxyl carrier protein: JSY13_00880, JSY13_08685; propionyl-CoA/long-chain acyl-CoA carboxylase carboxyl transferase subunit: JSY13_08650.
Prephenate <=> 3-(4-Hydroxyphenyl)pyruvate. Prephenate + NAD+ <=> 3-(4-Hydroxyphenyl)pyruvate + CO2 + NADH + H+ (R01728, EC 1.3.1.12). Catalysed by prephenate dehydrogenase: JSY13_08235.
Isocitrate <=> Oxalosuccinate. Isocitrate + NADP+ <=> Oxalosuccinate + NADPH + H+ (R01899, EC 1.1.1.42). Catalysed by isocitrate dehydrogenase: JSY13_02590.
Oxalosuccinate <=> 2-Oxoglutarate. Oxalosuccinate <=> 2-Oxoglutarate + CO2 (R00268, EC 1.1.1.42). Catalysed by isocitrate dehydrogenase: JSY13_02590.
(S)-Malate <=> Oxaloacetate. (S)-Malate + Quinone <=> Oxaloacetate + Hydroquinone (R00361, EC 1.1.5.4). Catalysed by malate dehydrogenase (quinone): JSY13_09945.
(S)-Malate <=> Fumarate. (S)-Malate <=> Fumarate + H2O (R01082, EC 4.2.1.2). Catalysed by fumarate hydratase, class II: JSY13_03265.
D-Glucose 1-phosphate <=> alpha-D-Glucose 6-phosphate (R00959, EC 5.4.2.2). Catalysed by phosphoglucomutase: JSY13_10995.
alpha-D-Glucose 6-phosphate <=> beta-D-Glucose 6-phosphate (R02739, EC 5.3.1.9). Catalysed by glucose-6-phosphate isomerase: JSY13_07095, pgi (JSY13_09110); glucose-6-phosphate isomerase, archaeal: JSY13_11265.
beta-D-Glucose 6-phosphate <=> D-Glucono-1,5-lactone 6-phosphate. beta-D-Glucose 6-phosphate + NADP+ <=> D-Glucono-1,5-lactone 6-phosphate + NADPH + H+ (R02736, EC 1.1.1.363, 1.1.1.49). Catalysed by glucose-6-phosphate 1-dehydrogenase: JSY13_07100, JSY13_10080.
D-Glucono-1,5-lactone 6-phosphate <=> 6-Phospho-D-gluconate. D-Glucono-1,5-lactone 6-phosphate + H2O <=> 6-Phospho-D-gluconate (R02035, EC 3.1.1.31). Catalysed by 6-phosphogluconolactonase: pgl (JSY13_07110).
6-Phospho-D-gluconate <=> D-Ribulose 5-phosphate. 6-Phospho-D-gluconate + NADP+ <=> D-Ribulose 5-phosphate + CO2 + NADPH + H+ (R01528, EC 1.1.1.44). Catalysed by 6-phosphogluconate dehydrogenase: gnd (JSY13_00410), gndA (JSY13_08835).
6-Phospho-D-gluconate <=> D-Ribulose 5-phosphate. 6-Phospho-D-gluconate + NAD+ <=> D-Ribulose 5-phosphate + CO2 + NADH + H+ (R10221, EC 1.1.1.343). Catalysed by 6-phosphogluconate dehydrogenase: gnd, gndA.
beta-D-Glucose 6-phosphate <=> D-Glucono-1,5-lactone 6-phosphate. beta-D-Glucose 6-phosphate + NAD+ <=> D-Glucono-1,5-lactone 6-phosphate + NADH + H+ (R10907, EC 1.1.1.363). Catalysed by glucose-6-phosphate 1-dehydrogenase: JSY13_07100, JSY13_10080.
alpha-D-Glucose 6-phosphate <=> beta-D-Fructose 6-phosphate (R02740, EC 5.3.1.9). Catalysed by glucose-6-phosphate isomerase: JSY13_07095, pgi; glucose-6-phosphate isomerase, archaeal: JSY13_11265.
alpha-D-Glucose 6-phosphate <=> D-Fructose 6-phosphate (R13199, EC 5.3.1.9). Catalysed by glucose-6-phosphate isomerase: JSY13_07095, pgi; glucose-6-phosphate isomerase, archaeal: JSY13_11265.
D-Glucose 1-phosphate <=> D-Glucose 6-phosphate (R08639, EC 5.4.2.2). Catalysed by phosphoglucomutase: JSY13_10995.
D-Glucose 6-phosphate <=> D-Glucose. ATP + D-Glucose <=> ADP + D-Glucose 6-phosphate (R00299, EC 2.7.1.2). Catalysed by glucokinase: JSY13_11675.
D-Gluconic acid <=> 6-Phospho-D-gluconate. ATP + D-Gluconic acid <=> ADP + 6-Phospho-D-gluconate (R01737, EC 2.7.1.12). Catalysed by gluconokinase: JSY13_08885.
D-Glucose 6-phosphate <=> D-Fructose 6-phosphate (R00771, EC 5.3.1.9). Catalysed by glucose-6-phosphate isomerase: JSY13_07095, pgi; glucose-6-phosphate isomerase, archaeal: JSY13_11265.
1D-myo-Inositol 3-phosphate <=> myo-Inositol. 1D-myo-Inositol 3-phosphate + H2O <=> myo-Inositol + Orthophosphate (R01187, EC 3.1.3.25). Catalysed by myo-inositol-1(or 4)-monophosphatase: JSY13_02035.
Starch <=> D-Glucose 1-phosphate. Starch + Orthophosphate <=> Amylose + D-Glucose 1-phosphate (R02111, EC 2.4.1.1). Catalysed by glycogen phosphorylase: JSY13_00985.
alpha,alpha-Trehalose <=> D-Glucose. alpha,alpha-Trehalose + Orthophosphate <=> D-Glucose + beta-D-Glucose 1-phosphate (R02727, EC 2.4.1.64). Catalysed by alpha,alpha-trehalose phosphorylase: JSY13_09975.
L-Homoserine <=> O-Succinyl-L-homoserine. Succinyl-CoA + L-Homoserine <=> CoA + O-Succinyl-L-homoserine (R01777, EC 2.3.1.46). Catalysed by homoserine O-acetyltransferase/O-succinyltransferase: JSY13_04245.
O-Succinyl-L-homoserine <=> Succinate + L-Cystathionine. O-Succinyl-L-homoserine + L-Cysteine <=> L-Cystathionine + Succinate (R03260, EC 2.5.1.48). Catalysed by cystathionine gamma-synthase: JSY13_10045.
Succinate <=> Succinyl-CoA. ATP + Succinate + CoA <=> ADP + Orthophosphate + Succinyl-CoA (R00405, EC 6.2.1.5). Catalysed by succinyl-CoA synthetase alpha subunit: sucD (JSY13_02520); succinyl-CoA synthetase beta subunit: sucC (JSY13_02515).
Succinate <=> Fumarate. Quinone + Succinate <=> Hydroquinone + Fumarate (R02164, EC 1.3.5.1). Catalysed by succinate dehydrogenase flavoprotein subunit: JSY13_08765; succinate dehydrogenase iron-sulfur subunit: JSY13_08770; succinate dehydrogenase cytochrome b subunit: sdhC (JSY13_08755); succinate dehydrogenase membrane anchor subunit: JSY13_08760.
L-Threonine <=> Glycine. L-Threonine <=> Glycine + Acetaldehyde (R00751, EC 4.1.2.48). Catalysed by threonine aldolase: JSY13_10630.
L-Threonine <=> 2-Oxobutanoate. L-Threonine <=> 2-Oxobutanoate + Ammonia (R00996, EC 4.3.1.19). Catalysed by threonine dehydratase: JSY13_03205.
beta-Citronellol <=> (R)-(+)-Citronellal. beta-Citronellol + NAD+ <=> (R)-(+)-Citronellal + NADH + H+ (R10125, EC 1.1.1.-). Catalysed by citronellol/citronellal dehydrogenase: JSY13_11440.
Penicillin <=> 6-Aminopenicillanate. Penicillin + H2O <=> Carboxylate + 6-Aminopenicillanate (R02170, EC 3.5.1.11). Catalysed by penicillin G amidase: JSY13_00300.
Penicillin <=> Penicilloic acid. Penicillin + H2O <=> Penicilloic acid (R06363, EC 3.5.2.6). Catalysed by beta-lactamase class A: JSY13_11615.
Fe-coproporphyrin III <=> Coproporphyrin III. Fe-coproporphyrin III + 2 H+ <=> Coproporphyrin III + Fe2+ (R11329, EC 4.99.1.9). Catalysed by protoporphyrin/coproporphyrin ferrochelatase: JSY13_05905.
Aminofructose 6-phosphate <=> Iminoerythrose 4-phosphate. Aminofructose 6-phosphate + D-Ribose 5-phosphate <=> Iminoerythrose 4-phosphate + Sedoheptulose 7-phosphate (R06590, EC 2.2.1.1). Catalysed by transketolase: JSY13_07085.
AMP <=> ADP. ATP + AMP <=> 2 ADP (R00127, EC 2.7.4.3). Catalysed by adenylate kinase: JSY13_10340.
IMP <=> 1-(5'-Phosphoribosyl)-5-formamido-4-imidazolecarboxamide. IMP + H2O <=> 1-(5'-Phosphoribosyl)-5-formamido-4-imidazolecarboxamide (R01127, EC 3.5.4.10). Catalysed by phosphoribosylaminoimidazolecarboxamide formyltransferase / IMP cyclohydrolase: purH (JSY13_02545).
IMP <=> Xanthosine 5'-phosphate. IMP + NAD+ + H2O <=> Xanthosine 5'-phosphate + NADH + H+ (R01130, EC 1.1.1.205). Catalysed by IMP dehydrogenase: guaB (JSY13_02375), JSY13_02395.
Xanthosine 5'-phosphate <=> Xanthosine. Xanthosine 5'-phosphate + H2O <=> Xanthosine + Orthophosphate (R02719, EC 3.1.3.5). Catalysed by 5'-nucleotidase: JSY13_11660; 5'/3'-nucleotidase: JSY13_04785.
Xanthosine <=> Xanthine. Xanthosine + Orthophosphate <=> Xanthine + alpha-D-Ribose 1-phosphate (R02297, EC 2.4.2.1). Catalysed by purine-nucleoside phosphorylase: JSY13_08695.
Sulfate <=> Adenylyl sulfate. ATP + Sulfate <=> Diphosphate + Adenylyl sulfate (R00529, EC 2.7.7.4). Catalysed by sulfate adenylyltransferase subunit 1: JSY13_11865; sulfate adenylyltransferase subunit 2: cysD (JSY13_11860).
5-Phosphoribosylamine <=> 5-Phospho-alpha-D-ribose 1-diphosphate. 5-Phosphoribosylamine + Diphosphate + L-Glutamate <=> L-Glutamine + 5-Phospho-alpha-D-ribose 1-diphosphate + H2O (R01072, EC 2.4.2.14). Catalysed by amidophosphoribosyltransferase: purF (JSY13_00950).
L-Leucine <=> 4-Methyl-2-oxopentanoate. L-Leucine + H2O + NAD+ <=> 4-Methyl-2-oxopentanoate + Ammonia + NADH + H+ (R01088, EC 1.4.1.9). Catalysed by leucine dehydrogenase: JSY13_08220.
L-Leucine <=> 4-Methyl-2-oxopentanoate. L-Leucine + 2-Oxoglutarate <=> 4-Methyl-2-oxopentanoate + L-Glutamate (R01090, EC 2.6.1.42). Catalysed by branched-chain amino acid aminotransferase: JSY13_05250.
Butanoyl-CoA <=> Crotonoyl-CoA. Butanoyl-CoA + FAD <=> FADH2 + Crotonoyl-CoA (R01175, EC 1.3.3.6, 1.3.8.7). Catalysed by acyl-CoA oxidase: JSY13_01115; acyl-CoA dehydrogenase: JSY13_01040.
alpha-D-Glucose <=> beta-D-Glucose (R01602, EC 5.1.3.3). Catalysed by aldose 1-epimerase: JSY13_01020.
beta-D-Glucose <=> beta-D-Glucose 6-phosphate. ATP + beta-D-Glucose <=> ADP + beta-D-Glucose 6-phosphate (R01600, EC 2.7.1.2). Catalysed by glucokinase: JSY13_11675.
beta-D-Glucose <=> beta-D-Glucose 6-phosphate. Polyphosphate + beta-D-Glucose <=> Polyphosphate + beta-D-Glucose 6-phosphate (R02187, EC 2.7.1.63). Catalysed by polyphosphate glucokinase: JSY13_06045.
Apo-[acyl-carrier protein] <=> Acyl-carrier protein. CoA + Apo-[acyl-carrier protein] <=> Adenosine 3',5'-bisphosphate + Acyl-carrier protein (R01625, EC 2.7.8.7). Catalysed by holo-[acyl-carrier protein] synthase: JSY13_02295.
alpha-D-Glucose <=> alpha-D-Glucose 6-phosphate. ATP + alpha-D-Glucose <=> ADP + alpha-D-Glucose 6-phosphate (R01786, EC 2.7.1.2). Catalysed by glucokinase: JSY13_11675.
alpha-D-Glucose <=> alpha-D-Glucose 6-phosphate. Polyphosphate + alpha-D-Glucose <=> Polyphosphate + alpha-D-Glucose 6-phosphate (R02189, EC 2.7.1.63). Catalysed by polyphosphate glucokinase: JSY13_06045.
N-Acetylornithine <=> N-Acetyl-L-glutamate 5-semialdehyde. N-Acetylornithine + 2-Oxoglutarate <=> N-Acetyl-L-glutamate 5-semialdehyde + L-Glutamate (R02283, EC 2.6.1.11). Catalysed by acetylornithine/N-succinyldiaminopimelate aminotransferase: JSY13_08370.
Prunasin <=> Mandelonitrile. Prunasin + H2O <=> Mandelonitrile + D-Glucose (R02558, EC 3.2.1.21). Catalysed by beta-glucosidase: JSY13_00845.
Prunasin <=> Amygdalin. Prunasin + D-Glucose <=> Amygdalin + H2O (R02985, EC 3.2.1.21). Catalysed by beta-glucosidase: JSY13_00845.
(S)-3-Hydroxybutanoyl-CoA <=> Crotonoyl-CoA. (S)-3-Hydroxybutanoyl-CoA <=> Crotonoyl-CoA + H2O (R03026, EC 4.2.1.17). Catalysed by enoyl-CoA hydratase: JSY13_11185.
(S)-2-Methylbutanoyl-CoA <=> 2-Methylbut-2-enoyl-CoA. (S)-2-Methylbutanoyl-CoA + Acceptor <=> 2-Methylbut-2-enoyl-CoA + Reduced acceptor (R03172, EC 1.3.8.5, 1.3.8.7). Catalysed by acyl-CoA dehydrogenase: JSY13_01040; short-chain 2-methylacyl-CoA dehydrogenase: JSY13_06905.
Links (S)-2-Methylbutanoyl-CoA and CoA. (S)-2-Methylbutanoyl-CoA + Enzyme N6-(dihydrolipoyl)lysine <=> CoA + [Dihydrolipoyllysine-residue (2-methylpropanoyl)transferase] S-(2-methylbutanoyl)dihydrolipoyllysine (R03174, EC 2.3.1.168). Catalysed by 2-oxoisovalerate dehydrogenase E2 component (dihydrolipoyl transacylase): JSY13_02885, JSY13_06925, JSY13_12130.
5-Phosphoribosylamine <=> 5'-Phosphoribosylglycinamide. ATP + 5-Phosphoribosylamine + Glycine <=> ADP + Orthophosphate + 5'-Phosphoribosylglycinamide (R04144, EC 6.3.4.13). Catalysed by phosphoribosylamine---glycine ligase: purD (JSY13_00920).
5'-Phosphoribosylglycinamide <=> 5'-Phosphoribosyl-N-formylglycinamide. 10-Formyltetrahydrofolate + 5'-Phosphoribosylglycinamide <=> Tetrahydrofolate + 5'-Phosphoribosyl-N-formylglycinamide (R04325, EC 2.1.2.2). Catalysed by phosphoribosylglycinamide formyltransferase 1: JSY13_02540.
5'-Phosphoribosyl-N-formylglycinamide <=> 2-(Formamido)-N1-(5'-phosphoribosyl)acetamidine. ATP + 5'-Phosphoribosyl-N-formylglycinamide + L-Glutamine + H2O <=> ADP + Orthophosphate + 2-(Formamido)-N1-(5'-phosphoribosyl)acetamidine + L-Glutamate (R04463, EC 6.3.5.3). Catalysed by phosphoribosylformylglycinamidine synthase subunit PurS: purS (JSY13_00820); phosphoribosylformylglycinamidine synthase subunit PurQ / glutaminase: purQ; phosphoribosylformylglycinamidine synthase subunit PurL: purL (JSY13_00445).
2-(Formamido)-N1-(5'-phosphoribosyl)acetamidine <=> Aminoimidazole ribotide. ATP + 2-(Formamido)-N1-(5'-phosphoribosyl)acetamidine <=> ADP + Orthophosphate + Aminoimidazole ribotide (R04208, EC 6.3.3.1). Catalysed by phosphoribosylformylglycinamidine cyclo-ligase: JSY13_00945.
Aminoimidazole ribotide <=> 5-Carboxyamino-1-(5-phospho-D-ribosyl)imidazole. ATP + Aminoimidazole ribotide + HCO3- <=> ADP + Orthophosphate + 5-Carboxyamino-1-(5-phospho-D-ribosyl)imidazole (R07404, EC 6.3.4.18). Catalysed by 5-(carboxyamino)imidazole ribonucleotide synthase: JSY13_03820.
5-Carboxyamino-1-(5-phospho-D-ribosyl)imidazole <=> 1-(5-Phospho-D-ribosyl)-5-amino-4-imidazolecarboxylate (R07405, EC 5.4.99.18). Catalysed by 5-(carboxyamino)imidazole ribonucleotide mutase: purE (JSY13_03825).
1-(5'-Phosphoribosyl)-5-amino-4-(N-succinocarboxamide)-imidazole <=> 1-(5'-Phosphoribosyl)-5-amino-4-imidazolecarboxamide. 1-(5'-Phosphoribosyl)-5-amino-4-(N-succinocarboxamide)-imidazole <=> Fumarate + 1-(5'-Phosphoribosyl)-5-amino-4-imidazolecarboxamide (R04559, EC 4.3.2.2). Catalysed by adenylosuccinate lyase: purB (JSY13_12170).
1-(5'-Phosphoribosyl)-5-amino-4-imidazolecarboxamide <=> 1-(5'-Phosphoribosyl)-5-formamido-4-imidazolecarboxamide. 10-Formyltetrahydrofolate + 1-(5'-Phosphoribosyl)-5-amino-4-imidazolecarboxamide <=> Tetrahydrofolate + 1-(5'-Phosphoribosyl)-5-formamido-4-imidazolecarboxamide (R04560, EC 2.1.2.3). Catalysed by phosphoribosylaminoimidazolecarboxamide formyltransferase / IMP cyclohydrolase: purH.
(2S,3S)-3-Hydroxy-2-methylbutanoyl-CoA <=> 2-Methylbut-2-enoyl-CoA. (2S,3S)-3-Hydroxy-2-methylbutanoyl-CoA <=> 2-Methylbut-2-enoyl-CoA + H2O (R04204, EC 4.2.1.17). Catalysed by enoyl-CoA hydratase: JSY13_11185.
2-Octaprenyl-6-methoxy-1,4-benzoquinone <=> 2-Octaprenyl-3-methyl-6-methoxy-1,4-benzoquinone. 2-Octaprenyl-6-methoxy-1,4-benzoquinone + S-Adenosyl-L-methionine <=> 2-Octaprenyl-3-methyl-6-methoxy-1,4-benzoquinone + S-Adenosyl-L-homocysteine (R04990). Catalysed by demethylmenaquinone methyltransferase / 2-methoxy-6-polyprenyl-1,4-benzoquinol methylase: ubiE.
dTDP-6-deoxy-beta-L-talose <=> dTDP-L-rhamnose (R10279, EC 5.1.3.25). Catalysed by dTDP-L-rhamnose 4-epimerase: JSY13_03870.
Very-long-chain acyl-CoA <=> Very-long-chain alpha-carboxyacyl-CoA. ATP + Very-long-chain acyl-CoA + HCO3- <=> ADP + Orthophosphate + Very-long-chain alpha-carboxyacyl-CoA (R13256, EC 6.4.1.-). Catalysed by acetyl-CoA/propionyl-CoA/long-chain acyl-CoA carboxylase, biotin carboxylase, biotin carboxyl carrier protein: JSY13_00880, JSY13_08685; propionyl-CoA/long-chain acyl-CoA carboxylase carboxyl transferase subunit: JSY13_08650.
UDP-glucose <=> D-Glucose 1-phosphate. UTP + D-Glucose 1-phosphate <=> Diphosphate + UDP-glucose (R00289, EC 2.7.7.9). Catalysed by UTP--glucose-1-phosphate uridylyltransferase: galU (JSY13_09425).
D-Fructose <=> D-Fructose 6-phosphate. ATP + D-Fructose <=> ADP + D-Fructose 6-phosphate (R00760, EC 2.7.1.4). Catalysed by fructokinase: JSY13_01990.
Sucrose <=> D-Fructose. Sucrose + H2O <=> D-Fructose + D-Glucose (R00801, EC 3.2.1.20). Catalysed by alpha-glucosidase: JSY13_00805, JSY13_10510.
UDP-glucose <=> alpha,alpha'-Trehalose 6-phosphate. UDP-glucose + alpha-D-Glucose 6-phosphate <=> UDP + alpha,alpha'-Trehalose 6-phosphate (R02737, EC 2.4.1.15). Catalysed by trehalose 6-phosphate synthase: JSY13_05175.
alpha,alpha'-Trehalose 6-phosphate <=> alpha,alpha-Trehalose. alpha,alpha'-Trehalose 6-phosphate + H2O <=> alpha,alpha-Trehalose + Orthophosphate (R02778, EC 3.1.3.12). Catalysed by trehalose 6-phosphate phosphatase: otsB (JSY13_05180).
(S)-3-Methyl-2-oxopentanoic acid + Enzyme N6-(lipoyl)lysine <=> [Dihydrolipoyllysine-residue (2-methylpropanoyl)transferase] S-(2-methylbutanoyl)dihydrolipoyllysine + CO2 (R04225, EC 1.2.4.4). Catalysed by 2-oxoisovalerate dehydrogenase E1 component subunit alpha: pdhA (JSY13_02895), pdhA (JSY13_06935), JSY13_12140; 2-oxoisovalerate dehydrogenase E1 component subunit beta: JSY13_02890, JSY13_06930, JSY13_12135.
Enzyme N6-(dihydrolipoyl)lysine + NAD+ <=> Enzyme N6-(lipoyl)lysine + NADH + H+ (R07618, EC 1.8.1.4). Catalysed by dihydrolipoyl dehydrogenase: lpdA.

Other genes on the map
JSY13_10850: peptidase C45 [K19200]

Modules complete in this genome
Valine/isoleucine biosynthesis, pyruvate => valine / 2-oxobutanoate => isoleucine (M00019)
Cysteine biosynthesis, serine => cysteine (M00021)
Histidine biosynthesis, PRPP => histidine (M00026)
Glyoxylate cycle (M00012)
Leucine biosynthesis, 2-oxoisovalerate => 2-oxoisocaproate (M00432)
dTDP-L-Rha biosynthesis, Glc-1P => dTDP-L-Rha (M00793)

Related pathways
Glycolysis / Gluconeogenesis; Citrate cycle (TCA cycle); Pentose phosphate pathway; Ascorbate and aldarate metabolism; Ubiquinone and other terpenoid-quinone biosynthesis; Arginine biosynthesis; Purine metabolism; Alanine, aspartate and glutamate metabolism; Glycine, serine and threonine metabolism; Monobactam biosynthesis; Cysteine and methionine metabolism; Valine, leucine and isoleucine degradation; Valine, leucine and isoleucine biosynthesis; Lysine biosynthesis; Penicillin and cephalosporin biosynthesis; Carbapenem biosynthesis; Histidine metabolism; Tryptophan metabolism; Phenylalanine, tyrosine and tryptophan biosynthesis; Novobiocin biosynthesis; Cyanoamino acid metabolism; Starch and sucrose metabolism; Streptomycin biosynthesis; Polyketide sugar unit biosynthesis; Acarbose and validamycin biosynthesis; Glycerophospholipid metabolism; alpha-Linolenic acid metabolism; Glyoxylate and dicarboxylate metabolism; Butanoate metabolism; Riboflavin metabolism; Pantothenate and CoA biosynthesis; Porphyrin metabolism; Terpenoid backbone biosynthesis; Biosynthesis of various plant secondary metabolites
